Pathway: Aminoacyl-tRNA biosynthesis - Campylobacter lari NCTC 11845
KEGG pathway cln00970
Organism: Campylobacter lari NCTC 11845 (Prokaryotes > Bacteria > Campylobacterota > Campylobacter)
Genes are placed on KEGG's reference pathway by orthology. The organism may not use every step.
Class: Genetic Information Processing > Translation

Reactions:
* L-Tyrosine => L-Tyrosyl-tRNA(Tyr). ATP + L-Tyrosine + tRNA(Tyr) <=> AMP + Diphosphate + L-Tyrosyl-tRNA(Tyr) (R02918, EC 6.1.1.1). Catalysed by tyrosyl-tRNA synthetase: tyrS (UPTC3659_0712).
* L-Alanine => L-Alanyl-tRNA. ATP + L-Alanine + tRNA(Ala) <=> AMP + Diphosphate + L-Alanyl-tRNA (R03038, EC 6.1.1.7). Catalysed by alanyl-tRNA synthetase: alaS (UPTC3659_1285).
* L-Arginine => L-Arginyl-tRNA(Arg). ATP + L-Arginine + tRNA(Arg) <=> AMP + Diphosphate + L-Arginyl-tRNA(Arg) (R03646, EC 6.1.1.19). Catalysed by arginyl-tRNA synthetase: argS (UPTC3659_1302).
* L-Asparaginyl-tRNA(Asn) => L-Aspartyl-tRNA(Asn). L-Asparaginyl-tRNA(Asn) + L-Glutamate + Orthophosphate + ADP <=> L-Aspartyl-tRNA(Asn) + L-Glutamine + ATP + H2O (R04212, EC 6.3.5.6). Catalysed by aspartyl-tRNA(Asn)/glutamyl-tRNA(Gln) amidotransferase subunit A: gatA (UPTC3659_1377); aspartyl-tRNA(Asn)/glutamyl-tRNA(Gln) amidotransferase subunit B: gatB (UPTC3659_1436); aspartyl-tRNA(Asn)/glutamyl-tRNA(Gln) amidotransferase subunit C: gatC (UPTC3659_0513).
* L-Cysteine => L-Cysteinyl-tRNA(Cys). ATP + L-Cysteine + tRNA(Cys) <=> AMP + Diphosphate + L-Cysteinyl-tRNA(Cys) (R03650, EC 6.1.1.16). Catalysed by cysteinyl-tRNA synthetase: cysS (UPTC3659_0726).
* L-Glutamate => L-Glutamyl-tRNA(Gln). ATP + L-Glutamate + tRNA(Gln) <=> AMP + Diphosphate + L-Glutamyl-tRNA(Gln) (R03651, EC 6.1.1.24). Catalysed by nondiscriminating glutamyl-tRNA synthetase: gltX1 (UPTC3659_0824).
* Glutaminyl-tRNA => L-Glutamyl-tRNA(Gln). Glutaminyl-tRNA + L-Glutamate + Orthophosphate + ADP <=> L-Glutamyl-tRNA(Gln) + L-Glutamine + ATP + H2O (R03905, EC 6.3.5.7). Catalysed by aspartyl-tRNA(Asn)/glutamyl-tRNA(Gln) amidotransferase subunit A: gatA; aspartyl-tRNA(Asn)/glutamyl-tRNA(Gln) amidotransferase subunit B: gatB; aspartyl-tRNA(Asn)/glutamyl-tRNA(Gln) amidotransferase subunit C: gatC.
* Glycine => Glycyl-tRNA(Gly). ATP + Glycine + tRNA(Gly) <=> AMP + Diphosphate + Glycyl-tRNA(Gly) (R03654, EC 6.1.1.14). Catalysed by glycyl-tRNA synthetase alpha chain: glyQ (UPTC3659_1213); glycyl-tRNA synthetase beta chain: glyS (UPTC3659_0695).
* L-Histidine => L-Histidyl-tRNA(His). ATP + L-Histidine + tRNA(His) <=> AMP + Diphosphate + L-Histidyl-tRNA(His) (R03655, EC 6.1.1.21). Catalysed by histidyl-tRNA synthetase: hisS (UPTC3659_0862).
* L-Isoleucine => L-Isoleucyl-tRNA(Ile). ATP + L-Isoleucine + tRNA(Ile) <=> AMP + Diphosphate + L-Isoleucyl-tRNA(Ile) (R03656, EC 6.1.1.5). Catalysed by isoleucyl-tRNA synthetase: ileS (UPTC3659_1378).
* L-Leucine => L-Leucyl-tRNA. ATP + L-Leucine + tRNA(Leu) <=> AMP + Diphosphate + L-Leucyl-tRNA (R03657, EC 6.1.1.4). Catalysed by leucyl-tRNA synthetase: leuS (UPTC3659_1257).
* L-Lysine => L-Lysyl-tRNA. ATP + L-Lysine + tRNA(Lys) <=> AMP + Diphosphate + L-Lysyl-tRNA (R03658, EC 6.1.1.6). Catalysed by lysyl-tRNA synthetase, class II: lysS (UPTC3659_0516).
* L-Methionine => L-Methionyl-tRNA. ATP + L-Methionine + tRNA(Met) <=> AMP + Diphosphate + L-Methionyl-tRNA (R03659, EC 6.1.1.10). Catalysed by methionyl-tRNA synthetase: metS (UPTC3659_0831).
* L-Methionyl-tRNA + 10-Formyltetrahydrofolate <=> Tetrahydrofolate + N-Formylmethionyl-tRNA (R03940, EC 2.1.2.9). Catalysed by methionyl-tRNA formyltransferase: fmt (UPTC3659_0203).
* L-Phenylalanine => L-Phenylalanyl-tRNA(Phe). ATP + L-Phenylalanine + tRNA(Phe) <=> AMP + Diphosphate + L-Phenylalanyl-tRNA(Phe) (R03660, EC 6.1.1.20). Catalysed by phenylalanyl-tRNA synthetase alpha chain: pheS (UPTC3659_1423); phenylalanyl-tRNA synthetase beta chain: pheT (UPTC3659_1422).
* L-Proline => L-Prolyl-tRNA(Pro). ATP + L-Proline + tRNA(Pro) <=> AMP + Diphosphate + L-Prolyl-tRNA(Pro) (R03661, EC 6.1.1.15). Catalysed by prolyl-tRNA synthetase: proS (UPTC3659_0886).
* L-Serine => L-Seryl-tRNA(Ser). ATP + L-Serine + tRNA(Ser) <=> AMP + Diphosphate + L-Seryl-tRNA(Ser) (R03662, EC 6.1.1.11). Catalysed by seryl-tRNA synthetase: serS (UPTC3659_0565).
* L-Threonine => L-Threonyl-tRNA(Thr). ATP + L-Threonine + tRNA(Thr) <=> AMP + Diphosphate + L-Threonyl-tRNA(Thr) (R03663, EC 6.1.1.3). Catalysed by threonyl-tRNA synthetase: thrS (UPTC3659_0033).
* L-Tryptophan => L-Tryptophanyl-tRNA(Trp). ATP + L-Tryptophan + tRNA(Trp) <=> AMP + Diphosphate + L-Tryptophanyl-tRNA(Trp) (R03664, EC 6.1.1.2). Catalysed by tryptophanyl-tRNA synthetase: trpS (UPTC3659_0566).
* L-Valine => L-Valyl-tRNA(Val). ATP + L-Valine + tRNA(Val) <=> AMP + Diphosphate + L-Valyl-tRNA(Val) (R03665, EC 6.1.1.9). Catalysed by valyl-tRNA synthetase: valS (UPTC3659_0741).
* L-Aspartate => L-Aspartyl-tRNA(Asp). tRNA(Asp) + L-Aspartate + ATP <=> L-Aspartyl-tRNA(Asp) + Diphosphate + AMP (R05577, EC 6.1.1.12). Catalysed by aspartyl-tRNA synthetase: aspS (UPTC3659_0745).
* L-Glutamate => L-Glutamyl-tRNA(Glu). tRNA(Glu) + L-Glutamate + ATP <=> L-Glutamyl-tRNA(Glu) + Diphosphate + AMP (R05578, EC 6.1.1.17, 6.1.1.24). Catalysed by glutamyl-tRNA synthetase: gltX2 (UPTC3659_1516); nondiscriminating glutamyl-tRNA synthetase: gltX1.
* L-Serine => L-Seryl-tRNA(Sec). ATP + L-Serine + tRNA(Sec) <=> AMP + Diphosphate + L-Seryl-tRNA(Sec) (R08218, EC 6.1.1.11). Catalysed by seryl-tRNA synthetase: serS.
* L-Seryl-tRNA(Sec) => L-Selenocysteinyl-tRNA(Sec). L-Seryl-tRNA(Sec) + Selenophosphoric acid <=> L-Selenocysteinyl-tRNA(Sec) + Orthophosphate (R08219, EC 2.9.1.1). Catalysed by L-seryl-tRNA(Ser) seleniumtransferase: selA (UPTC3659_1509).

Other genes on the map:
* UPTC3659_0075: tRNA-Ala [K14218]
* UPTC3659_0484: tRNA-Ala [K14218]
* UPTC3659_0550: tRNA-Ala [K14218]
* UPTC3659_1671: tRNA-Ala [K14218]
* UPTC3659_0622: tRNA-Arg [K14219]
* UPTC3659_0634: tRNA-Arg [K14219]
* UPTC3659_1676: tRNA-Arg [K14219]
* UPTC3659_1677: tRNA-Arg [K14219]
* UPTC3659_0563: tRNA-Asn [K14220]
* UPTC3659_0540: tRNA-Asp [K14221]
* UPTC3659_0543: tRNA-Asp [K14221]
* UPTC3659_1754: tRNA-Cys [K14222]
* UPTC3659_0699: tRNA-Gln [K14223]
* UPTC3659_0064: tRNA-Glu [K14224]
* UPTC3659_0545: tRNA-Glu [K14224]
* UPTC3659_1699: tRNA-Glu [K14224]
* UPTC3659_0458: tRNA-Gly [K14225]
* UPTC3659_0850: tRNA-Gly [K14225]
* UPTC3659_1756: tRNA-Gly [K14225]
* UPTC3659_1678: tRNA-His [K14226]
* UPTC3659_0485: tRNA-Ile [K14227]
* UPTC3659_0551: tRNA-Ile [K14227]
* UPTC3659_1670: tRNA-Ile [K14227]
* UPTC3659_0940: tRNA-Leu [K14228]
* UPTC3659_1431: tRNA-Leu [K14228]
* UPTC3659_1675: tRNA-Leu [K14228]
* UPTC3659_1755: tRNA-Leu [K14228]
* UPTC3659_0538: tRNA-Lys [K14229]
* UPTC3659_0541: tRNA-Lys [K14229]
* UPTC3659_0544: tRNA-Lys [K14229]
* UPTC3659_0154: tRNA-Met [K14230]
* UPTC3659_0700: tRNA-Met [K14230]
* UPTC3659_0701: tRNA-Met [K14230]
* UPTC3659_0309: tRNA-Phe [K14231]
* UPTC3659_1679: tRNA-Pro [K14232]
* UPTC3659_0152: tRNA-Ser [K14233]
* UPTC3659_1485: tRNA-Ser [K14233]
* UPTC3659_1753: tRNA-Ser [K14233]
* UPTC3659_0456: tRNA-Thr [K14234]
* UPTC3659_0459: tRNA-Thr [K14234]
* UPTC3659_0462: tRNA-Trp [K14235]
* UPTC3659_0457: tRNA-Tyr [K14236]
* UPTC3659_0539: tRNA-Val [K14237]
* UPTC3659_0542: tRNA-Val [K14237]
* UPTC3659_1779: tRNA-Val [K14237]
* selC (UPTC3659_0383): tRNA-Sec [K14238]

Compounds on the reference map, across all species:
L-Glutamate; Glycine; L-Alanine; L-Lysine; L-Aspartate; L-Arginine; L-Glutamine; L-Serine; L-Methionine; L-Tryptophan; L-Phenylalanine; L-Tyrosine; L-Cysteine; Tetrahydrofolate; L-Leucine; L-Histidine; L-Proline; L-Asparagine; L-Valine; L-Threonine; 10-Formyltetrahydrofolate; L-Isoleucine; L-Alanyl-tRNA; O-Phospho-L-serine; L-Lysyl-tRNA; L-Leucyl-tRNA; L-Arginyl-tRNA(Arg); Glutaminyl-tRNA; Glycyl-tRNA(Gly); L-Methionyl-tRNA; L-Seryl-tRNA(Ser); L-Valyl-tRNA(Val); L-Prolyl-tRNA(Pro); L-Tyrosyl-tRNA(Tyr); L-Aspartyl-tRNA(Asp); L-Glutamyl-tRNA(Glu); L-Histidyl-tRNA(His); L-Threonyl-tRNA(Thr); L-Cysteinyl-tRNA(Cys); L-Isoleucyl-tRNA(Ile); N-Formylmethionyl-tRNA; L-Asparaginyl-tRNA(Asn); L-Phenylalanyl-tRNA(Phe); L-Tryptophanyl-tRNA(Trp); L-Glutamyl-tRNA(Gln); L-Aspartyl-tRNA(Asn); L-Seryl-tRNA(Sec); L-Selenocysteinyl-tRNA(Sec); L-Pyrrolysine; O-Phosphoseryl-tRNA(Sec); O-Phosphoseryl-tRNA(Cys); L-Pyrrolysyl-tRNA(Pyl)

Related pathways:
* Alanine, aspartate and glutamate metabolism; Glycine, serine and threonine metabolism; Cysteine and methionine metabolism; Valine, leucine and isoleucine biosynthesis; Lysine biosynthesis; Arginine and proline metabolism; Histidine metabolism; Tryptophan metabolism; Phenylalanine, tyrosine and tryptophan biosynthesis
